Genome-scale model of Yarrowia lipolytica W29 (yhong075-sketch/iyali26_gem): Fatty Acid Biosynthesis
Organism: Yarrowia lipolytica
16 reactions and 6 genes.

- H2O + Octanoyl -> H+_p+1 + octanoate + ACP in the cytoplasm. fatty acyl ACP hydrolase (EC 1.1.1.100, 1.3.1.9, 2.3.1.38, 2.3.1.39, 2.3.1.41, 2.3.1.86, 3.1.2.14, 4.2.1.59), encoded by COBRAProtein878 and YALI1_B25427g.
- H2O + Myristoyl <-> H+_p+1 + myristate + ACP in the cytoplasm. fatty acyl ACP hydrolase (EC 1.1.1.100, 1.3.1.9, 2.3.1.38, 2.3.1.39, 2.3.1.41, 2.3.1.86, 3.1.2.14, 4.2.1.59), encoded by COBRAProtein878 and YALI1_B25427g.
- H2O + cis tetradec 7 enoyl acyl carrier protein n <-> H+_p+1 + ACP + myristoleate in the cytoplasm. fatty acyl ACP hydrolase (EC 1.1.1.100, 1.3.1.9, 2.3.1.38, 2.3.1.39, 2.3.1.41, 2.3.1.86, 3.1.2.14, 4.2.1.59), encoded by COBRAProtein878 and YALI1_B25427g.
- H2O + Palmitoyl <-> H+_p+1 + palmitate + ACP in the cytoplasm. fatty acyl ACP hydrolase (EC 1.1.1.100, 1.3.1.9, 2.3.1.38, 2.3.1.39, 2.3.1.41, 2.3.1.86, 3.1.2.14, 4.2.1.59), encoded by COBRAProtein878 and YALI1_B25427g.
- H2O + cis hexadec 9 enoyl acyl carrier protein n <-> H+_p+1 + palmitoleate + ACP in the cytoplasm. fatty acyl ACP hydrolase (EC 1.1.1.100, 1.3.1.9, 2.3.1.38, 2.3.1.39, 2.3.1.41, 2.3.1.86, 3.1.2.14, 4.2.1.59), encoded by COBRAProtein878 and YALI1_B25427g.
- H2O + Octadecanoyl <-> H+_p+1 + stearate + ACP in the cytoplasm. fatty acyl ACP hydrolase (EC 1.1.1.100, 1.3.1.9, 2.3.1.38, 2.3.1.39, 2.3.1.41, 2.3.1.86, 3.1.2.14, 4.2.1.59), encoded by COBRAProtein878 and YALI1_B25427g.
- H2O + cis octadec 11 enoyl acyl carrier protein <-> H+_p+1 + oleate + ACP in the cytoplasm. fatty acyl ACP hydrolase (EC 1.1.1.100, 1.3.1.9, 2.3.1.38, 2.3.1.39, 2.3.1.41, 2.3.1.86, 3.1.2.14, 4.2.1.59), encoded by COBRAProtein878 and YALI1_B25427g.
- H2O + Octadecynoyl <-> H+_p+1 + ACP + octadecadienoate in the cytoplasm. fatty acyl ACP hydrolase (EC 1.1.1.100, 1.3.1.9, 2.3.1.38, 2.3.1.39, 2.3.1.41, 2.3.1.86, 3.1.2.14, 4.2.1.59), encoded by COBRAProtein878 and YALI1_B25427g.
- 3 H+_p+1 + 2 NADPH + carboxyacetyl-ACP + octanoyl-ACP -> H2O + CO2 + 2 NADP(+)_C21H28N7O17P3 + ACP1 + Decanoyl in the mitochondria. fatty acyl ACP synthase n C100ACP mitochondrial, encoded by YALI1_D18037g and YALI1_D32594g and YALI1_F38317g and YALI1_C27933g.
- 3 H+_p+1 + 2 NADPH + carboxyacetyl-ACP + Decanoyl -> H2O + CO2 + 2 NADP(+)_C21H28N7O17P3 + ACP1 + Dodecanoyl in the mitochondria. fatty acyl ACP synthase n C120ACP mitochondrial, encoded by YALI1_D18037g and YALI1_D32594g and YALI1_F38317g and YALI1_C27933g.
- 3 H+_p+1 + 2 NADPH + carboxyacetyl-ACP + Dodecanoyl -> H2O + CO2 + 2 NADP(+)_C21H28N7O17P3 + ACP1 + Myristoyl in the mitochondria. fatty acyl ACP synthase n C140ACP mitochondrial, encoded by YALI1_D18037g and YALI1_D32594g and YALI1_F38317g and YALI1_C27933g.
- 3 H+_p+1 + 2 NADPH + carboxyacetyl-ACP + Myristoyl -> H2O + CO2 + 2 NADP(+)_C21H28N7O17P3 + ACP1 + Palmitoyl in the mitochondria. fatty acyl ACP synthase n C160ACP mitochondrial, encoded by YALI1_D18037g and YALI1_D32594g and YALI1_F38317g and YALI1_C27933g.
- 4 H+_p+1 + oxygen + 3 NADPH + carboxyacetyl-ACP + Myristoyl -> 3 H2O + CO2 + 3 NADP(+)_C21H28N7O17P3 + ACP1 + cis hexadec 9 enoyl acyl carrier protein n in the mitochondria. fatty acyl ACP synthase n C161ACP mitochondrial, encoded by YALI1_D18037g and YALI1_D32594g and YALI1_F38317g and YALI1_C27933g.
- 4 H+_p+1 + oxygen + 3 NADPH + carboxyacetyl-ACP + Dodecanoyl -> 3 H2O + CO2 + 3 NADP(+)_C21H28N7O17P3 + ACP1 + cis tetradec 7 enoyl acyl carrier protein n in the mitochondria. fatty acyl ACP synthase n C141ACP mitochondrial, encoded by YALI1_D18037g and YALI1_D32594g and YALI1_F38317g and YALI1_C27933g.
- H2O + Decanoyl -> H+_p+1 + decanoate + ACP in the cytoplasm. fatty acyl ACP hydrolase (EC 1.1.1.100, 1.3.1.9, 2.3.1.38, 2.3.1.39, 2.3.1.41, 2.3.1.86, 3.1.2.14, 4.2.1.59), encoded by COBRAProtein878 and YALI1_B25427g.
- H2O + Dodecanoyl -> H+_p+1 + laurate + ACP in the cytoplasm. fatty acyl ACP hydrolase (EC 1.1.1.100, 1.3.1.9, 2.3.1.38, 2.3.1.39, 2.3.1.41, 2.3.1.86, 3.1.2.14, 4.2.1.59), encoded by COBRAProtein878 and YALI1_B25427g.

Genes: COBRAProtein878, YALI1_B25427g, YALI1_D18037g, YALI1_D32594g, YALI1_F38317g, YALI1_C27933g